Alanine and aspartate metabolism in Granulicatella adiacens ATCC 49175
Subsystem of AGORA 1.03 Granulicatella adiacens ATCC 49175, a genome-scale metabolic model of Granulicatella adiacens ATCC 49175. It holds 6 reactions and 7 genes.

- L-alanine ⇌ D-alanine in the cytosol. Alanine Racemase (EC 5.1.1.1), encoded by 638301.3.peg.1213.
- 2 D-alanine + ATP → ADP + D-Alanyl-D-alanine + H+ + phosphate in the cytosol. D-alanine--D-alanine ligase (EC 6.3.2.4), encoded by unknown gene.
- N-acetyl-L-aspartate(2-) + H2O → acetate + L-aspartate(1-) in the cytosol. N-Acetyl-L-Aspartate Amidohydrolase (EC 3.5.1.14, 3.5.1.15), encoded by g.2710.peg.206.
- L-aspartate(1-) → Fumarate + Ammonium in the cytosol. L-aspartase (EC 4.3.1.1), encoded by 638301.3.peg.417.
- 2-Oxoglutarate + L-aspartate(1-) ⇌ L-glutamate(1-) + Oxaloacetate in the cytosol. Aspartate Transaminase (EC 2.6.1.1), encoded by 638301.3.peg.1351 or 638301.3.peg.79 or 638301.3.peg.886.
- L-asparagine + H2O → L-aspartate(1-) + Ammonium in the cytosol. L-Asparagine Amidohydrolase / Cyanoamino Acid Metabolism / Nitrogen Metabolism Ec:3.5.1.1 Ec:3.5.1.38, encoded by 638301.3.peg.1416.